# Cardiolipin Biosynthesis CL(10:0/18:1(11Z)/18:1(9Z)/20:0) (SMP0004908, PW005706)

Organism: Saccharomyces cerevisiae
Category: Metabolite Pathway / Metabolic

## Description
The biosynthesis of cardiolipin (CL) begins in the endoplasmic reticulum. Glycerone phosphate interacts with an NADPH resulting in the release of NADP and glycerol 3-phosphate. Glycerol 3-phosphate reacts with glycerol-3-phosphate O-acyltransferase resulting in the release of 1-acyl-sn-glycerol 3-phosphate (lysophosphatidic acid or LysoPA). The resulting compound reacts with an acyl-CoA via lysophosphatidate acyltransferase, resulting in the release of a phosphatidic acid (PA or 1,2-diacyl-sn-glycerol 3-phosphate). Phosphatidic acid is transported to the mitochondrial outer membrane. Once in, it gets transported into the mitochondrial inner membrane. The phosphatidic acid reacts with cytidine triphosphate through a phosphatidate cytidyltransferase resulting in the release of a CDP-diacylglycerol (CDP-DG). The resulting compound reacts with a glycerol 3-phosphate through a CDP-diacylglycerol-glycerol-3-phosphate 3-phosphatidyltransferase resulting in the release of cytidine monophosphate and phosphatidylglycerophosphate (PGP). PGP reacts with phosphatidylglycerophosphatase GEP4 resulting in the release of phosphatidylglycerol (PG). PG reacts with a CDP-DG through a cardiolipin synthase resulting in the release of CL and cytidine monophosphate. Cardiolipin remodelling begins with the removal of an acyl chain to form 1-monolysocardiolipin (1-MLCL) via the lipase Cld1p. This is followed by the enzyme Taz1p transferring an acyl chain from a phospholipid (e.g. phosphatidylcholine) to reform cardiolipin.

## Steps
1. Hydrogen Ion + Glycerone phosphate + NADPH => NADP + Glycerol 3-phosphate
2. (2E)-Hexadecenoyl-CoA + Glycerol 3-phosphate => Coenzyme A + 1-palmitoylglycerol 3-phosphate; catalysed by Glycerol-3-phosphate O-acyltransferase (GPT2, SCT1)
3. Palmityl-CoA + 1-palmitoylglycerol 3-phosphate => Coenzyme A + PA(10:0/18:1(11Z)); catalysed by oleoyl-CoA: lysophosphatidate acyltransferase (LOA1, ALE1, TGL4, SLC1, TGL5)
4. Transport: PA(10:0/18:1(11Z)) [Mitochondrial Outer Membrane] => PA(10:0/18:1(11Z)) [Inner Membrane]; transporter: Ups1/Mdm35p heterodimer (UPS1, MDM35)
5. Transport: PA(10:0/18:1(11Z)) [Endoplasmic Reticulum] => PA(10:0/18:1(11Z)) [Mitochondrial Outer Membrane]; transporter: ERMES COMPLEX (MMM1, MDM12, MDM10, MDM34)
6. Cytidine triphosphate + Hydrogen Ion + PA(10:0/18:1(11Z)) => Pyrophosphate + CDP-DG(10:0/18:1(11Z)); catalysed by Phosphatidate cytidylyltransferase (CDS1, TAM41); EC 2.7.7.41
7. CDP-DG(10:0/18:1(11Z)) + Glycerol 3-phosphate => Cytidine monophosphate + PGP(16:0/16:0) + Hydrogen Ion; catalysed by CDP-diacylglycerol--glycerol-3-phosphate 3-phosphatidyltransferase (PGS1); EC 2.7.8.5
8. Water + PGP(16:0/16:0) => PG(16:0/16:0) + Phosphate; catalysed by Phosphatidylglycerophosphatase GEP4, mitochondrial (GEP4); EC 3.1.3.27
9. PG(16:0/16:0) + CDP-DG(18:1(9Z)/20:0) => Cytidine monophosphate + CL(10:0/18:1(11Z)/18:1(9Z)/20:0) + Hydrogen Ion; catalysed by Cardiolipin synthase (CMP-forming) (CRD1); EC 2.7.8.41
10. CL(10:0/18:1(11Z)/18:1(9Z)/20:0) => CL(10:0/18:1(11Z)/18:1(9Z)/20:0) (the change is not specified)
11. CL(10:0/18:1(11Z)/18:1(9Z)/20:0) => 1-MLCL(0:0/16:0/16:0/16:0); catalysed by lipase Cldp1 (CENPK1137D_3078)
12. 1-MLCL(0:0/16:0/16:0/16:0) => 2-MLCL(16:0/16:0/16:0/0:0)
13. 2-MLCL(16:0/16:0/16:0/0:0) => 2-MLCL(16:0/16:0/16:0/0:0) (the change is not specified)
14. 2-MLCL(16:0/16:0/16:0/0:0) => CL(10:0/18:1(11Z)/18:1(9Z)/20:0); catalysed by transacylase Taz1p (CENPK1137D_1833)

## Proteins
Glycerol-3-phosphate O-acyltransferase 2 (GPT2, P36148); Glycerol-3-phosphate O-acyltransferase 1 (SCT1, P32784); acyl-CoA:lyso-phospholipid acyltransferase (ALE1, Q08548); Probable 1-acyl-sn-glycerol-3-phosphate acyltransferase (SLC1, P33333); Lipase 4 (TGL4, P36165); Lysophosphatidic acid:oleoyl-CoA acyltransferase 1 (LOA1, Q06508); Lipase 5 (TGL5, Q12043); CDP-diacylglycerol--glycerol-3-phosphate 3-phosphatidyltransferase (PGS1, P25578); Phosphatidate cytidylyltransferase, mitochondrial (TAM41, P53230); Phosphatidylglycerophosphatase GEP4, mitochondrial (GEP4, P38812); Protein UPS1, mitochondrial (UPS1, Q05776); Mitochondrial distribution and morphology protein 34 (MDM34, P53083); Phosphatidate cytidylyltransferase (CDS1, P38221); Mitochondrial distribution and morphology protein 35 (MDM35, O60200); Maintenance of mitochondrial morphology protein 1 (MMM1, P41800); Mitochondrial distribution and morphology protein 10 (MDM10, P18409); Mitochondrial distribution and morphology protein 12 (MDM12, Q92328); Cardiolipin synthase (CMP-forming) (CRD1, Q07560); lipase Cldp1 (CENPK1137D_3078, N1P9W4); transacylase Taz1p (CENPK1137D_1833, N1NWI7)

## Metabolites
(2E)-Hexadecenoyl-CoA; 1-MLCL(0:0/16:0/16:0/16:0); 1-palmitoylglycerol 3-phosphate; 2-MLCL(16:0/16:0/16:0/0:0); CDP-DG(10:0/18:1(11Z)); CDP-DG(18:1(9Z)/20:0); CL(10:0/18:1(11Z)/18:1(9Z)/20:0); Coenzyme A; Cytidine monophosphate; Cytidine triphosphate; Glycerol 3-phosphate; Glycerone phosphate; Hydrogen Ion; NADP; NADPH; PA(10:0/18:1(11Z)); PG(16:0/16:0); PGP(16:0/16:0); Palmityl-CoA; Phosphate; Pyrophosphate; Water

## References
PMID 8196651, PMID 7961476, PMID 15210723, PMID 7476212, PMID 8789261, PMID 9169874, PMID 11544256, PMID 8196765, PMID 24374639, PMID 7608137, PMID 1332308, PMID 8972579, PMID 8203164